A KEGG organism pathway
Organism: Bacillus inaquosorum (Prokaryotes > Bacteria > Bacilli > Bacillus)
Derived from the reference map by orthology, which does not show that the pathway is active here.

[Reaction sequence 1]
Step 1: ADP => dADP. dADP + Thioredoxin disulfide + H2O <=> Thioredoxin + ADP (R02017, EC 1.17.4.1). Catalysed by ribonucleoside-diphosphate reductase alpha chain: AN935_08990; ribonucleoside-diphosphate reductase beta chain: AN935_08995.
Step 2: dADP <=> dATP. ATP + dADP <=> ADP + dATP (R01137, EC 2.7.4.6). Catalysed by nucleoside-diphosphate kinase: AN935_11070.
Step 3: New starting compound: GDP => dGDP. dGDP + Thioredoxin disulfide + H2O <=> GDP + Thioredoxin (R02019, EC 1.17.4.1). Catalysed by ribonucleoside-diphosphate reductase alpha chain: AN935_08990; ribonucleoside-diphosphate reductase beta chain: AN935_08995.
Step 4: dGDP <=> dGTP. ATP + dGDP <=> ADP + dGTP (R01857, EC 2.7.4.6). Catalysed by nucleoside-diphosphate kinase: AN935_11070.
Step 5: New starting compound: CDP => dCDP. dCDP + Thioredoxin disulfide + H2O <=> Thioredoxin + CDP (R02024, EC 1.17.4.1). Catalysed by ribonucleoside-diphosphate reductase alpha chain: AN935_08990; ribonucleoside-diphosphate reductase beta chain: AN935_08995.
Step 6: dCDP <=> dCTP. ATP + dCDP <=> ADP + dCTP (R02326, EC 2.7.4.6). Catalysed by nucleoside-diphosphate kinase: AN935_11070.
Step 7: New starting compound: UDP <=> dUDP. dUDP + Thioredoxin disulfide + H2O <=> Thioredoxin + UDP (R02018, EC 1.17.4.1). Catalysed by ribonucleoside-diphosphate reductase alpha chain: AN935_08990; ribonucleoside-diphosphate reductase beta chain: AN935_08995.
Step 8: dUDP <=> dUTP. ATP + dUDP <=> ADP + dUTP (R02331, EC 2.7.4.6). Catalysed by nucleoside-diphosphate kinase: AN935_11070.

[Reaction sequence 2]
Step 1: UDP <=> dUDP. Reaction R02018 (AN935_08990, AN935_08995), as in step 7 of reaction sequence 1.
Step 2: dUDP <=> dUTP. Reaction R02331 (AN935_11070), as in step 8 of reaction sequence 1.
Step 3: dUTP => dUMP. dUTP + H2O <=> dUMP + Diphosphate (R02100, EC 3.6.1.23). Catalysed by dUTP diphosphatase: AN935_09165.
Step 4: dUMP => dTMP. dUMP + 5,10-Methylenetetrahydrofolate <=> Dihydrofolate + dTMP (R02101, EC 2.1.1.45). Catalysed by thymidylate synthase: AN935_09180, AN935_10605.
Step 5: dTMP => dTDP. ATP + dTMP <=> ADP + dTDP (R02094, EC 2.7.4.9). Catalysed by dTMP kinase: AN935_00125.
Step 6: dTDP <=> dTTP. ATP + dTDP <=> ADP + dTTP (R02093, EC 2.7.4.6). Catalysed by nucleoside-diphosphate kinase: AN935_11070.

[Reaction sequence 3]
Step 1: IMP => Xanthosine 5'-phosphate. IMP + NAD+ + H2O <=> Xanthosine 5'-phosphate + NADH + H+ (R01130, EC 1.1.1.205). Catalysed by IMP dehydrogenase: AN935_00015.
Step 2: Xanthosine 5'-phosphate => GMP. ATP + Xanthosine 5'-phosphate + Ammonia <=> AMP + Diphosphate + GMP (R01230, EC 6.3.5.2). Catalysed by GMP synthase (glutamine-hydrolysing): AN935_03255. Alternatively: ATP + Xanthosine 5'-phosphate + L-Glutamine + H2O <=> AMP + Diphosphate + GMP + L-Glutamate (R01231, EC 6.3.5.2). Catalysed by GMP synthase (glutamine-hydrolysing): AN935_03255.
Step 3: GMP <=> GDP. ATP + GMP <=> ADP + GDP (R00332, EC 2.7.4.8). Catalysed by guanylate kinase: AN935_08190.
Step 4: GDP <=> GTP. ATP + GDP <=> ADP + GTP (R00330, EC 2.7.4.6). Catalysed by nucleoside-diphosphate kinase: AN935_11070.

[Reaction sequence 4]
Step 1: UMP <=> UDP. ATP + UMP <=> ADP + UDP (R00158, EC 2.7.4.22). Catalysed by uridylate kinase: pyrH (AN935_08610).
Step 2: UDP <=> UTP. ATP + UDP <=> ADP + UTP (R00156, EC 2.7.4.6). Catalysed by nucleoside-diphosphate kinase: AN935_11070.
Step 3: UTP => CTP. ATP + UTP + Ammonia <=> ADP + Orthophosphate + CTP (R00571, EC 6.3.4.2). Catalysed by CTP synthase: AN935_18805. Alternatively: ATP + UTP + L-Glutamine + H2O <=> ADP + Orthophosphate + CTP + L-Glutamate (R00573, EC 6.3.4.2). Catalysed by CTP synthase: AN935_18805.
Step 4: CTP <=> CDP. ATP + CDP <=> ADP + CTP (R00570, EC 2.7.4.6). Catalysed by nucleoside-diphosphate kinase: AN935_11070.

[Reaction sequence 5 (genes listed for only part of it)]
Step 1: AMP => IMP. Reaction R00181. No gene is listed for this step.
Step 2: IMP => Inosine. IMP + H2O <=> Inosine + Orthophosphate (R01126, EC 3.1.3.5). Catalysed by 5'-nucleotidase: AN935_16240; 2',3'-cyclic-nucleotide 2'-phosphodiesterase / 3'-nucleotidase / 5'-nucleotidase: cpdB (AN935_04065).
Step 3: From the substrate of step 1: AMP => Adenosine. AMP + H2O <=> Adenosine + Orthophosphate (R00183, EC 3.1.3.5). Catalysed by 5'-nucleotidase: AN935_16240; 2',3'-cyclic-nucleotide 2'-phosphodiesterase / 3'-nucleotidase / 5'-nucleotidase: cpdB.
Step 4: Adenosine => Inosine. Adenosine + H2O <=> Inosine + Ammonia (R01560, EC 3.5.4.4). Catalysed by purine-nucleoside/S-methyl-5'-thioadenosine phosphorylase / adenosine deaminase: AN935_08035.
Step 5: Inosine <=> Hypoxanthine. Inosine + Orthophosphate <=> Hypoxanthine + alpha-D-Ribose 1-phosphate (R01863, EC 2.4.2.1). Catalysed by purine-nucleoside phosphorylase: AN935_11575; purine-nucleoside phosphorylase: AN935_10405; purine-nucleoside/S-methyl-5'-thioadenosine phosphorylase / adenosine deaminase: AN935_08035.
Step 6: Hypoxanthine => Xanthine. Hypoxanthine + NAD+ + H2O <=> Xanthine + NADH + H+ (R01768, EC 1.17.1.4). Catalysed by xanthine dehydrogenase molybdenum-binding subunit: AN935_16305; xanthine dehydrogenase FAD-binding subunit: AN935_16310; xanthine dehydrogenase iron-sulfur-binding subunit: AN935_16300.
Step 7: Xanthine => Urate. Xanthine + NAD+ + H2O <=> Urate + NADH + H+ (R02103, EC 1.17.1.4). Catalysed by xanthine dehydrogenase molybdenum-binding subunit: AN935_16305; xanthine dehydrogenase FAD-binding subunit: AN935_16310; xanthine dehydrogenase iron-sulfur-binding subunit: AN935_16300.

[Reaction sequence 6]
Step 1: IMP => N6-(1,2-Dicarboxyethyl)-AMP. GTP + IMP + L-Aspartate <=> GDP + Orthophosphate + N6-(1,2-Dicarboxyethyl)-AMP (R01135, EC 6.3.4.4). Catalysed by adenylosuccinate synthase: AN935_20590.
Step 2: N6-(1,2-Dicarboxyethyl)-AMP => AMP. N6-(1,2-Dicarboxyethyl)-AMP <=> Fumarate + AMP (R01083, EC 4.3.2.2). Catalysed by adenylosuccinate lyase: AN935_03305.
Step 3: AMP <=> ADP. ATP + AMP <=> 2 ADP (R00127, EC 2.7.4.3). Catalysed by adenylate kinase: AN935_00695.
Step 4: ADP <=> ATP. ATP + NDP <=> ADP + Nucleoside triphosphate (R00331, EC 2.7.4.6). Catalysed by nucleoside-diphosphate kinase: AN935_11070.

[Reaction sequence 7]
Step 1: GMP => Guanosine. GMP + H2O <=> Guanosine + Orthophosphate (R01227, EC 3.1.3.5). Catalysed by 5'-nucleotidase: AN935_16240; 2',3'-cyclic-nucleotide 2'-phosphodiesterase / 3'-nucleotidase / 5'-nucleotidase: cpdB.
Step 2: Guanosine <=> Guanine. Guanosine + Orthophosphate <=> Guanine + alpha-D-Ribose 1-phosphate (R02147, EC 2.4.2.1). Catalysed by purine-nucleoside phosphorylase: AN935_11575; purine-nucleoside phosphorylase: AN935_10405; purine-nucleoside/S-methyl-5'-thioadenosine phosphorylase / adenosine deaminase: AN935_08035.
Step 3: Guanine => Xanthine. Guanine + H2O <=> Xanthine + Ammonia (R01676, EC 3.5.4.3). Catalysed by guanine deaminase: AN935_06855.
Step 4: Xanthine => Urate. Reaction R02103 (AN935_16305, AN935_16310, AN935_16300), as in step 7 of reaction sequence 5.

[Further reactions]
Adenine <=> AMP. AMP + Diphosphate <=> Adenine + 5-Phospho-alpha-D-ribose 1-diphosphate (R00190, EC 2.4.2.7). Catalysed by adenine phosphoribosyltransferase: AN935_13505.
Adenine => Hypoxanthine. Adenine + H2O <=> Hypoxanthine + Ammonia (R01244, EC 3.5.4.2). Catalysed by adenine deaminase: AN935_03370, AN935_07575.
Hypoxanthine => IMP. IMP + Diphosphate <=> Hypoxanthine + 5-Phospho-alpha-D-ribose 1-diphosphate (R01132, EC 2.4.2.8). Catalysed by hypoxanthine phosphoribosyltransferase: AN935_00340.
GMP => IMP. IMP + Ammonia + NADP+ <=> GMP + NADPH + H+ (R01134, EC 1.7.1.7). Catalysed by GMP reductase: AN935_16120.
Deoxyguanosine => dGMP. ATP + Deoxyguanosine <=> ADP + dGMP (R01967, EC 2.7.1.113). Catalysed by deoxyguanosine kinase: AN935_00050.
dGMP => Deoxyguanosine. dGMP + H2O <=> Deoxyguanosine + Orthophosphate (R01968, EC 3.1.3.5). Catalysed by 5'-nucleotidase: AN935_16240; 2',3'-cyclic-nucleotide 2'-phosphodiesterase / 3'-nucleotidase / 5'-nucleotidase: cpdB.
Deoxyguanosine <=> Guanine. Deoxyguanosine + Orthophosphate <=> Guanine + 2-Deoxy-D-ribose 1-phosphate (R01969, EC 2.4.2.1). Catalysed by purine-nucleoside phosphorylase: AN935_11575; purine-nucleoside phosphorylase: AN935_10405.
Guanine => GMP. GMP + Diphosphate <=> Guanine + 5-Phospho-alpha-D-ribose 1-diphosphate (R01229, EC 2.4.2.22, 2.4.2.8). Catalysed by hypoxanthine phosphoribosyltransferase: AN935_00340; xanthine phosphoribosyltransferase: AN935_10735.
dGMP <=> dGDP. ATP + dGMP <=> ADP + dGDP (R02090, EC 2.7.4.8). Catalysed by guanylate kinase: AN935_08190.
Uracil => UMP. UMP + Diphosphate <=> Uracil + 5-Phospho-alpha-D-ribose 1-diphosphate (R00966, EC 2.4.2.9). Catalysed by uracil phosphoribosyltransferase: upp (AN935_18670); pyrimidine operon attenuation protein / uracil phosphoribosyltransferase: AN935_08085.
UMP => Uridine. UMP + H2O <=> Uridine + Orthophosphate (R00963, EC 3.1.3.5). Catalysed by 5'-nucleotidase: AN935_16240; 2',3'-cyclic-nucleotide 2'-phosphodiesterase / 3'-nucleotidase / 5'-nucleotidase: cpdB.
Uridine => UMP. ATP + Uridine <=> ADP + UMP (R00964, EC 2.7.1.48). Catalysed by uridine kinase: AN935_13350.
Uridine => UMP. GTP + Uridine <=> GDP + UMP (R00968, EC 2.7.1.48). Catalysed by uridine kinase: AN935_13350.
Uridine <=> Uracil. Uridine + Orthophosphate <=> Uracil + alpha-D-Ribose 1-phosphate (R01876, EC 2.4.2.2). Catalysed by pyrimidine-nucleoside phosphorylase: deoA (AN935_20050).
CMP => Cytidine. CMP + H2O <=> Cytidine + Orthophosphate (R00511, EC 3.1.3.5). Catalysed by 5'-nucleotidase: AN935_16240; 2',3'-cyclic-nucleotide 2'-phosphodiesterase / 3'-nucleotidase / 5'-nucleotidase: cpdB.
Cytidine => CMP. ATP + Cytidine <=> ADP + CMP (R00513, EC 2.7.1.48). Catalysed by uridine kinase: AN935_13350.
CMP <=> CDP. ATP + CMP <=> ADP + CDP (R00512, EC 2.7.4.25). Catalysed by CMP/dCMP kinase: AN935_11160.
Cytidine => CMP. GTP + Cytidine <=> GDP + CMP (R00517, EC 2.7.1.48). Catalysed by uridine kinase: AN935_13350.
Cytidine => Uridine. Cytidine + H2O <=> Uridine + Ammonia (R01878, EC 3.5.4.5). Catalysed by cytidine deaminase: AN935_12525.
Cytidine <=> Cytosine. Cytidine + Orthophosphate <=> Cytosine + alpha-D-Ribose 1-phosphate (R02296, EC 2.4.2.2). Catalysed by pyrimidine-nucleoside phosphorylase: deoA.
dCMP => dUMP. dCMP + H2O <=> dUMP + Ammonia (R01663, EC 3.5.4.12). Catalysed by dCMP deaminase: AN935_12675.
dUMP => dUDP. ATP + dUMP <=> ADP + dUDP (R02098, EC 2.7.4.9). Catalysed by dTMP kinase: AN935_00125.
dUMP => Deoxyuridine. dUMP + H2O <=> Deoxyuridine + Orthophosphate (R02102, EC 3.1.3.5). Catalysed by 5'-nucleotidase: AN935_16240; 2',3'-cyclic-nucleotide 2'-phosphodiesterase / 3'-nucleotidase / 5'-nucleotidase: cpdB.
Deoxyuridine => dUMP. ATP + Deoxyuridine <=> ADP + dUMP (R02099, EC 2.7.1.21). Catalysed by thymidine kinase: AN935_18755.
dCMP => Deoxycytidine. dCMP + H2O <=> Deoxycytidine + Orthophosphate (R01664, EC 3.1.3.5). Catalysed by 5'-nucleotidase: AN935_16240; 2',3'-cyclic-nucleotide 2'-phosphodiesterase / 3'-nucleotidase / 5'-nucleotidase: cpdB.
Deoxycytidine => dCMP. ATP + Deoxycytidine <=> ADP + dCMP (R01666, EC 2.7.1.74). Catalysed by deoxyadenosine/deoxycytidine kinase: AN935_00045.
dCMP <=> dCDP. ATP + dCMP <=> ADP + dCDP (R01665, EC 2.7.4.25). Catalysed by CMP/dCMP kinase: AN935_11160.
Deoxycytidine => Deoxyuridine. Deoxycytidine + H2O <=> Deoxyuridine + Ammonia (R02485, EC 3.5.4.5). Catalysed by cytidine deaminase: AN935_12525.
dTMP => Thymidine. dTMP + H2O <=> Thymidine + Orthophosphate (R01569, EC 3.1.3.5). Catalysed by 5'-nucleotidase: AN935_16240; 2',3'-cyclic-nucleotide 2'-phosphodiesterase / 3'-nucleotidase / 5'-nucleotidase: cpdB.
Thymidine => dTMP. ATP + Thymidine <=> ADP + dTMP (R01567, EC 2.7.1.21). Catalysed by thymidine kinase: AN935_18755.
Thymidine <=> Thymine. Thymidine + Orthophosphate <=> Thymine + 2-Deoxy-D-ribose 1-phosphate (R01570, EC 2.4.2.2). Catalysed by pyrimidine-nucleoside phosphorylase: deoA.
dTTP => dTMP. dTTP + H2O <=> dTMP + Diphosphate (R11323, EC 3.6.1.-). Catalysed by nucleoside triphosphate pyrophosphatase: AN935_14005.
Adenosine <=> Adenine. Adenosine + Orthophosphate <=> Adenine + alpha-D-Ribose 1-phosphate (R01561, EC 2.4.2.1). Catalysed by purine-nucleoside phosphorylase: AN935_11575; purine-nucleoside phosphorylase: AN935_10405; purine-nucleoside/S-methyl-5'-thioadenosine phosphorylase / adenosine deaminase: AN935_08035.
Xanthine => Xanthosine 5'-phosphate. Xanthosine 5'-phosphate + Diphosphate <=> Xanthine + 5-Phospho-alpha-D-ribose 1-diphosphate (R02142, EC 2.4.2.22, 2.4.2.8). Catalysed by hypoxanthine phosphoribosyltransferase: AN935_00340; xanthine phosphoribosyltransferase: AN935_10735.
Xanthosine 5'-phosphate => Xanthosine. Xanthosine 5'-phosphate + H2O <=> Xanthosine + Orthophosphate (R02719, EC 3.1.3.5). Catalysed by 5'-nucleotidase: AN935_16240; 2',3'-cyclic-nucleotide 2'-phosphodiesterase / 3'-nucleotidase / 5'-nucleotidase: cpdB.
Xanthosine <=> Xanthine. Xanthosine + Orthophosphate <=> Xanthine + alpha-D-Ribose 1-phosphate (R02297, EC 2.4.2.1). Catalysed by purine-nucleoside phosphorylase: AN935_11575; purine-nucleoside phosphorylase: AN935_10405.
UTP => UMP. UTP + H2O <=> UMP + Diphosphate (R00662, EC 3.6.1.-). Catalysed by nucleoside triphosphate pyrophosphatase: AN935_14005.
CTP => CMP. CTP + H2O <=> CMP + Diphosphate (R00515, EC 3.6.1.-). Catalysed by nucleoside triphosphate pyrophosphatase: AN935_14005.
XTP => Xanthosine 5'-phosphate. XTP + H2O <=> Xanthosine 5'-phosphate + Diphosphate (R02720, EC 3.6.1.66). Catalysed by XTP/dITP diphosphohydrolase: AN935_14170.
dIDP <=> dITP. ATP + dIDP <=> ADP + dITP (R03530, EC 2.7.4.6). Catalysed by nucleoside-diphosphate kinase: AN935_11070.
dITP => 2'-Deoxyinosine 5'-phosphate. dITP + H2O <=> 2'-Deoxyinosine 5'-phosphate + Diphosphate (R03531, EC 3.6.1.66). Catalysed by XTP/dITP diphosphohydrolase: AN935_14170.
2'-Deoxyinosine 5'-phosphate => Deoxyinosine. 2'-Deoxyinosine 5'-phosphate + H2O <=> Deoxyinosine + Orthophosphate (R12958, EC 3.1.3.5). Catalysed by 5'-nucleotidase: AN935_16240; 2',3'-cyclic-nucleotide 2'-phosphodiesterase / 3'-nucleotidase / 5'-nucleotidase: cpdB.
Deoxyinosine <=> Hypoxanthine. Deoxyinosine + Orthophosphate <=> Hypoxanthine + 2-Deoxy-D-ribose 1-phosphate (R02748, EC 2.4.2.1). Catalysed by purine-nucleoside phosphorylase: AN935_11575; purine-nucleoside phosphorylase: AN935_10405.
IDP <=> ITP. ATP + IDP <=> ADP + ITP (R00722, EC 2.7.4.6). Catalysed by nucleoside-diphosphate kinase: AN935_11070.
dAMP <=> dADP. ATP + dAMP <=> ADP + dADP (R01547, EC 2.7.4.3). Catalysed by adenylate kinase: AN935_00695.
dAMP => Deoxyadenosine. dAMP + H2O <=> Deoxyadenosine + Orthophosphate (R02088, EC 3.1.3.5). Catalysed by 5'-nucleotidase: AN935_16240; 2',3'-cyclic-nucleotide 2'-phosphodiesterase / 3'-nucleotidase / 5'-nucleotidase: cpdB.
Deoxyadenosine => dAMP. ATP + Deoxyadenosine <=> ADP + dAMP (R02089, EC 2.7.1.76). Catalysed by deoxyadenosine/deoxycytidine kinase: AN935_00045.
Deoxyadenosine <=> Adenine. Deoxyadenosine + Orthophosphate <=> Adenine + 2-Deoxy-D-ribose 1-phosphate (R02557, EC 2.4.2.1). Catalysed by purine-nucleoside phosphorylase: AN935_11575; purine-nucleoside phosphorylase: AN935_10405.

Name of this pathway: Nucleotide metabolism - Bacillus inaquosorum
KEGG pathway biq01232
Class: Pathway map

[Modules complete in this genome]
Adenine ribonucleotide biosynthesis, IMP => ADP,ATP (M00049)
Guanine ribonucleotide biosynthesis, IMP => GDP,GTP (M00050)
Pyrimidine ribonucleotide biosynthesis, UMP => UDP/UTP,CDP/CTP (M00052)
Deoxyribonucleotide biosynthesis, ADP/GDP/CDP/UDP => dATP/dGTP/dCTP/dUTP (M00053)
Pyrimidine deoxyribonucleotide biosynthesis, UDP => dTTP (M00938)
Guanine ribonucleotide degradation, GMP => Urate (M00959)
Adenine ribonucleotide degradation, AMP => Urate (M00958)
